Multi-compartment Zinderia-Clastoptera model (na423/symbiosis_Warburg): Terpenoid backbone biosynthesis
Organism: an organism or community that the file does not name
9 reactions.

1. CLA_ACACT1r, EC 2.3.1.9
   2 Acetyl-CoA <=> Acetoacetyl-CoA + CoA  (clastoptera)

2. CLA_HMGCOAS, EC 2.3.3.10
   Acetoacetyl-CoA + Acetyl-CoA + H2O <=> CoA + H+ + Hydroxymethylglutaryl-CoA  (clastoptera)

3. CLA_HMGCOARx, EC 1.1.1.34
   2 H+ + Hydroxymethylglutaryl-CoA + 2 NADPH => CoA + R-Mevalonate + 2 NADP+  (clastoptera)

4. CLA_MEVK1x, EC 2.7.1.36
   ATP + R-Mevalonate => R-5-Phosphomevalonate + ADP + H+  (clastoptera)

5. CLA_PMEVK, EC 2.7.4.2
   R-5-Phosphomevalonate + ATP <=> R-5-Diphosphomevalonate + ADP  (clastoptera)

6. CLA_DPMVDx, EC 4.1.1.33
   R-5-Diphosphomevalonate + ATP => ADP + CO2 + Isopentenyl diphosphate + Phosphate  (clastoptera)

7. CLA_GPPS, EC 2.5.1.1
   Dimethylallyl diphosphate + Isopentenyl diphosphate => Geranyl diphosphate + Diphosphate  (clastoptera)

8. CLA_FPPS, EC 2.5.1.1
   Geranyl diphosphate + Isopentenyl diphosphate => Farnesyl diphosphate + Diphosphate  (clastoptera)

9. CLA_IPDDI, EC 5.3.3.2
   Isopentenyl diphosphate <=> Dimethylallyl diphosphate  (clastoptera)